Transport in Clostridium sp. CAG:433
Subsystem of 1262806.0 (lanl/friendlyNets), a genome-scale metabolic model of Clostridium sp. CAG:433. It holds 69 reactions and 9 genes.
The model file names no subsystems; reactions are grouped by the subsystem or pathway that their identifiers have in BiGG, VMH, KEGG or MetaCyc, so a group may be only a fragment of its pathway.

reaction | equation | compartment | EC | gene rule | PMID
Lead (Pb+2) ABC transporter | Pb [cytosol] + H2O [cytosol] + ATP [cytosol] -> Pb [extracellular space] + ADP [cytosol] + Phosphate [cytosol] + H+ [cytosol] | several | - | CDD29038.1 or CDD29550.1 or CDD28907.1 or CDD29889.1 | -
Cadmium-translocating P-type ATPase | Cd2+ [cytosol] + H2O [cytosol] + ATP [cytosol] -> Cd2+ [extracellular space] + ADP [cytosol] + Phosphate [cytosol] + H+ [cytosol] | several | 3.6.3.3, 3.6.3.46, 3.A.3.-.- | CDD29038.1 or CDD29550.1 or CDD28907.1 or CDD29889.1 | -
calcium transport in/out via proton antiporter | Ca2+ [cytosol] + H+ [extracellular space] <-> Ca2+ [extracellular space] + H+ [cytosol] | several | 2.A.19.-.- | CDD29240.1 or CDD28005.1 | -
phosphate-transporting ATPase | Phosphate [extracellular space] + H2O [cytosol] + ATP [cytosol] -> ADP [cytosol] + 2 Phosphate [cytosol] + H+ [cytosol] | several | 3.6.3.27, 3.A.1.7.-, 7.3.2.1 | CDD29428.1 or CDD29598.1 | -
Proton sodium antiport | Na+ [extracellular space] + H+ [cytosol] <-> Na+ [cytosol] + H+ [extracellular space] | several | - | CDD29240.1 or CDD28005.1 | -
cobalt (Co+2) transport via diffusion (extracellular to periplasm) | Co2+ [cytosol] <-> Co2+ [extracellular space] | several | - | CDD29368.1 | -
Mercury (Hg+2) ABC transporter (periplasm) | Hg2+ [cytosol] + H2O [cytosol] + ATP [cytosol] -> Hg2+ [extracellular space] + ADP [cytosol] + Phosphate [cytosol] + H+ [cytosol] | several | - | CDD29038.1 or CDD29550.1 or CDD28907.1 or CDD29889.1 | -
H2Ot5 | H2O [cytosol] -> H2O [extracellular space] | several | - | - | -
ATP phosphohydrolase (ferric-ion-transporting) | fe3 [extracellular space] + H2O [cytosol] + ATP [cytosol] -> fe3 [cytosol] + ADP [cytosol] + Phosphate [cytosol] + H+ [cytosol] | several | 3.6.3.30, 7.2.2.e | - | -
CO2 transporter via diffusion | CO2 [extracellular space] <-> CO2 [cytosol] | several | - | - | -
4-Hydroxybenzoate transport via proton symport | H+ [extracellular space] + 4-Hydroxybenzoate [extracellular space] -> 4-Hydroxybenzoate [cytosol] + H+ [cytosol] | several | - | - | -
CoA transporter | CoA [extracellular space] -> CoA [cytosol] | several | - | - | -
Glycogen transport via proton symport | H+ [extracellular space] + Glycogen [extracellular space] -> Glycogen [cytosol] + H+ [cytosol] | several | - | - | -
Dipeptide transport via ABC system (ala-thr) | H2O [cytosol] + ATP [cytosol] + ala-L-Thr-L [extracellular space] -> ADP [cytosol] + Phosphate [cytosol] + H+ [cytosol] + ala-L-Thr-L [cytosol] | several | 3.A.1.5.- | - | -
Transport of putrescine, extracellular | H+ [extracellular space] + Putrescine [extracellular space] -> H+ [cytosol] + Putrescine [cytosol] | several | - | - | -
Transport of cytidine, extracellular | H+ [extracellular space] + Cytidine [extracellular space] -> H+ [cytosol] + Cytidine [cytosol] | several | - | - | -
GTP transport via diffusion (extracellular to periplasm) | GTP [extracellular space] -> GTP [cytosol] | several | - | - | -
Transport of thymidine, extracellular | H+ [extracellular space] + Thymidine [extracellular space] -> H+ [cytosol] + Thymidine [cytosol] | several | - | - | -
NMN permease (periplasm) | Nicotinamide ribonucleotide [extracellular space] -> Nicotinamide ribonucleotide [cytosol] | several | - | - | -
uridine transport in via sodium symport | Uridine [extracellular space] + Na+ [extracellular space] -> Uridine [cytosol] + Na+ [cytosol] | several | - | - | -
oligopeptide-transporting ATPase | H2O [cytosol] + ATP [cytosol] + Gly-Met [extracellular space] -> ADP [cytosol] + Phosphate [cytosol] + H+ [cytosol] + Gly-Met [cytosol] | several | 3.6.3.23, 3.A.1.5.- | - | -
Transport of 7,8-diaminononanoate, extracellular | 7-8-Diaminononanoate [cytosol] + H+ [cytosol] -> H+ [extracellular space] + 7-8-Diaminononanoate [extracellular space] | several | - | - | -
S-adenosylmethionine permease SAM3 | S-Adenosyl-L-methionine [extracellular space] + H+ [extracellular space] -> S-Adenosyl-L-methionine [cytosol] + H+ [cytosol] | several | - | - | -
Transport of deoxyadenosine, extracellular | H+ [extracellular space] + Deoxyadenosine [extracellular space] -> H+ [cytosol] + Deoxyadenosine [cytosol] | several | - | - | -
zinc transport via ABC system | H2O [cytosol] + ATP [cytosol] + Zn2+ [extracellular space] -> ADP [cytosol] + Phosphate [cytosol] + Zn2+ [cytosol] + H+ [cytosol] | several | 3.A.1.15.-, 7.2.2.s | - | -
Transport of deoxycytidine, extracellular | H+ [extracellular space] + Deoxycytidine [extracellular space] -> H+ [cytosol] + Deoxycytidine [cytosol] | several | - | - | -
NADH dehydrogenase (demethylmenaquinone-8 & 2.8 protons) | NAD [cytosol] + 2.8 H+ [extracellular space] + 2-Demethylmenaquinol 8 [cytosol] -> NADH [cytosol] + 3.8 H+ [cytosol] + 2-Demethylmenaquinone 8 [cytosol] | several | 1.6.5.3 | - | -
spermidine transport via ABC system | H2O [cytosol] + ATP [cytosol] + Spermidine [extracellular space] -> ADP [cytosol] + Phosphate [cytosol] + H+ [cytosol] + Spermidine [cytosol] | several | 3.6.3.31 | - | -
ARGt2 | L-Arginine [extracellular space] + H+ [extracellular space] -> L-Arginine [cytosol] + H+ [cytosol] | several | - | - | -
deoxyguanosine transport in via proton symport (periplasm) | H+ [extracellular space] + Deoxyguanosine [extracellular space] -> H+ [cytosol] + Deoxyguanosine [cytosol] | several | - | - | -
riboflavin transport in via proton symport | H+ [extracellular space] + Riboflavin [extracellular space] -> H+ [cytosol] + Riboflavin [cytosol] | several | - | - | -
ammonium transport out via K+ antiport | NH3 [cytosol] + K+ [extracellular space] -> NH3 [extracellular space] + K+ [cytosol] | several | - | - | -
Heme transport via ABC system | H2O [cytosol] + ATP [cytosol] + Heme [extracellular space] -> ADP [cytosol] + Phosphate [cytosol] + Heme [cytosol] + H+ [cytosol] | several | - | - | -
HISt2 | H+ [extracellular space] + L-Histidine [extracellular space] -> H+ [cytosol] + L-Histidine [cytosol] | several | - | - | -
Thiamine transporter | H+ [extracellular space] + Thiamin [extracellular space] -> Thiamin [cytosol] + H+ [cytosol] | several | - | - | -
L-lysine transport in via proton symport (periplasm) | L-Lysine [extracellular space] + H+ [extracellular space] -> L-Lysine [cytosol] + H+ [cytosol] | several | - | - | -
chorismate transport in/out via proton symport | H+ [extracellular space] + Chorismate [extracellular space] -> Chorismate [cytosol] + H+ [cytosol] | several | - | - | -
L-tryptophan transport in via proton symport | L-Tryptophan [extracellular space] + H+ [extracellular space] -> L-Tryptophan [cytosol] + H+ [cytosol] | several | 2.A.3.1.- | - | -
NADP transporter | NADP [extracellular space] -> NADP [cytosol] | several | - | - | -
Glycine betaine transport via proton symport, reversible | H+ [extracellular space] + BET [extracellular space] -> H+ [cytosol] + BET [cytosol] | several | 2.A.1.6.- | - | -
manganese transport in via proton symport | Mn2+ [extracellular space] + H+ [extracellular space] -> Mn2+ [cytosol] + H+ [cytosol] | several | 2.A.55.-.- | - | -
oligopeptide-transporting ATPase | H2O [cytosol] + ATP [cytosol] + Ala-Leu [extracellular space] -> ADP [cytosol] + Phosphate [cytosol] + H+ [cytosol] + Ala-Leu [cytosol] | several | 3.6.3.23, 3.A.1.5.- | - | -
Transport of 8-amino-7-oxononanoate, extracellular | H+ [extracellular space] + 8-Amino-7-oxononanoate [extracellular space] -> H+ [cytosol] + 8-Amino-7-oxononanoate [cytosol] | several | - | - | -
Octadecenoate (n-C18:1) transport via facilitated irreversible diffusion (extracellular to periplasm) | octadecenoate [extracellular space] -> octadecenoate [cytosol] | several | - | - | -
Dipeptide transport via ABC system (gly-pro-L) | H2O [cytosol] + ATP [cytosol] + gly-pro-L [extracellular space] -> ADP [cytosol] + Phosphate [cytosol] + H+ [cytosol] + gly-pro-L [cytosol] | several | 3.A.1.5.- | - | -
TYRt6 | H+ [extracellular space] + L-Tyrosine [extracellular space] -> H+ [cytosol] + L-Tyrosine [cytosol] | several | 2.A.3.1.- | - | -
nonpolar-amino-acid-transporting ATPase | H2O [cytosol] + ATP [cytosol] + L-Isoleucine [extracellular space] -> ADP [cytosol] + Phosphate [cytosol] + H+ [cytosol] + L-Isoleucine [cytosol] | several | 3.6.3.22 | - | -
M-diaminopimelic acid ABC transport (periplasm) | H2O [cytosol] + ATP [cytosol] + meso-2,6-Diaminopimelate [extracellular space] -> ADP [cytosol] + Phosphate [cytosol] + H+ [cytosol] + meso-2,6-Diaminopimelate [cytosol] | several | 7.4.2.- | - | -
Dipeptide transport via ABC system (gly-glu) | H2O [cytosol] + ATP [cytosol] + gly-glu-L [extracellular space] -> ADP [cytosol] + Phosphate [cytosol] + H+ [cytosol] + gly-glu-L [cytosol] | several | - | - | -
L-valine transport in via proton symport | H+ [extracellular space] + L-Valine [extracellular space] -> H+ [cytosol] + L-Valine [cytosol] | several | - | - | -
folate transport via proton simport | H+ [extracellular space] + Folate [extracellular space] -> H+ [cytosol] + Folate [cytosol] | several | - | - | -
Dipeptide transport via ABC system (gly-asn) | H2O [cytosol] + ATP [cytosol] + gly-asn-L [extracellular space] -> ADP [cytosol] + Phosphate [cytosol] + H+ [cytosol] + gly-asn-L [cytosol] | several | 3.A.1.5.- | - | -
oligopeptide-transporting ATPase | H2O [cytosol] + ATP [cytosol] + Ala-His [extracellular space] -> ADP [cytosol] + Phosphate [cytosol] + H+ [cytosol] + Ala-His [cytosol] | several | 3.6.3.23, 3.A.1.5.- | - | -
PHEt6 | L-Phenylalanine [extracellular space] + H+ [extracellular space] -> L-Phenylalanine [cytosol] + H+ [cytosol] | several | 2.A.3.1.- | - | -
1,2 diacylglycerol transport via flipping (periplasm to cytoplasm, n-C18:0) | 1,2-Diacyl-sn-glycerol dioctadecanoyl [extracellular space] -> 1,2-Diacyl-sn-glycerol dioctadecanoyl [cytosol] | several | - | - | -
Reduced glutathione via ABC system (periplasm) | H2O [cytosol] + ATP [cytosol] + GSH [extracellular space] -> ADP [cytosol] + Phosphate [cytosol] + GSH [cytosol] + H+ [cytosol] | several | 7.4.2.i | - | -
D-alanyl-D-alanine (DalaDala) transport via ABC system (periplasm) | H2O [cytosol] + ATP [cytosol] + Ala-Ala [extracellular space] -> ADP [cytosol] + Phosphate [cytosol] + H+ [cytosol] + Ala-Ala [cytosol] | several | 3.6.3.23 | - | -
Chloride/proton antiport | H+ [cytosol] + 2 Cl- [extracellular space] -> H+ [extracellular space] + 2 Cl- [cytosol] | several | - | - | -
TRANS-RXNBWI-115525 | H+ [cytosol] + fe3 [extracellular space] -> H+ [extracellular space] + fe3 [cytosol] | several | - | - | -
Transport of Fe2+ | H+ [extracellular space] + Fe2+ [extracellular space] -> H+ [cytosol] + Fe2+ [cytosol] | several | - | - | -
succinate transport via proton symport (2 H) | Succinate [extracellular space] + 2 H+ [extracellular space] -> Succinate [cytosol] + 2 H+ [cytosol] | several | - | - | -
Nitrate reductase (Ubiquinol-8) | H+ [extracellular space] + Nitrate [cytosol] + Ubiquinol-8 [cytosol] -> H2O [cytosol] + Nitrite [cytosol] + Ubiquinone-8 [cytosol] | several | 1.7.99.4 | - | -
Copper transport via ABC system | Cu2+ [extracellular space] + H2O [cytosol] + ATP [cytosol] -> Cu2+ [cytosol] + ADP [cytosol] + Phosphate [cytosol] + H+ [cytosol] | several | - | CDD29038.1 or CDD29550.1 or CDD28907.1 or CDD29889.1 | -
Copper-transporting ATPase | H2O [cytosol] + ATP [cytosol] + Cu2+ [cytosol] -> ADP [cytosol] + Phosphate [cytosol] + Cu2+ [extracellular space] + H+ [cytosol] | several | 3.6.3.-, 3.6.3.4, 3.A.3.-.- | CDD29038.1 or CDD29550.1 or CDD28907.1 or CDD29889.1 | -
magnesium transport in/out via permease (no H+) | Mg [cytosol] <-> Mg [extracellular space] | several | 1.A.35.-.- | CDD29368.1 | -
Mg2+-importing ATPase | H2O [cytosol] + ATP [cytosol] + Mg [extracellular space] -> ADP [cytosol] + Phosphate [cytosol] + H+ [cytosol] + Mg [cytosol] | several | 3.6.3.2, 7.2.2.m | - | -
magnesium (Mg+2) transport in/out via proton antiport (periplasm) | 2 H+ [cytosol] + Mg [extracellular space] -> 2 H+ [extracellular space] + Mg [cytosol] | several | - | - | -
cytochrome-aa oxidase (2 protons translocated) | cytochrome-aa-red [cytosol] + 0.5 O2 [cytosol] + 4 H+ [cytosol] -> cytochrome-aa-ox [cytosol] + H2O [cytosol] + 2 H+ [extracellular space] | several | - | - | -
cytochrome-aa reductase (menaquinol: 2 protons) | Menaquinol 8 [cytosol] + cytochrome-aa-ox [cytosol] -> 2 H+ [extracellular space] + Menaquinone 8 [cytosol] + cytochrome-aa-red [cytosol] | several | - | - | -